AGORA2 Escherichia coli 99 1775: Bile acid metabolism
Organism: Escherichia coli 99 1775
6 reactions and 2 genes.

- Cholate + Nicotinamide adenine dinucleotide ⇌ 3alpha,12alpha-Dihydroxy-7-oxo-5beta-cholanate + proton + Nicotinamide adenine dinucleotide - reduced in the cytosol. 7-alpha-hydroxysteroid dehydrogenase, no gene assigned.
- Cholate [periplasm] + Nicotinamide adenine dinucleotide [cytosol] ⇌ 3alpha,12alpha-Dihydroxy-7-oxo-5beta-cholanate [periplasm] + proton [cytosol] + Nicotinamide adenine dinucleotide - reduced [cytosol]. 7-alpha hydroxysteroid dehydrogenase, NAD+ dependent, cholate specific, periplasmatic, no gene assigned.
- chenodeoxycholate [periplasm] + Nicotinamide adenine dinucleotide [cytosol] ⇌ 7-Dehydrochenodeoxycholate [periplasm] + proton [cytosol] + Nicotinamide adenine dinucleotide - reduced [cytosol]. 7-alpha hydroxysteroid dehydrogenase, NAD+ dependent, chenodeoxycholate specific, periplasmatic, no gene assigned.
- Glycodeoxycholic Acid + Water → deoxycholic acid + Glycine + proton in the periplasm. Glycodeoxycholate hydrolysis by bile salt hydrolase (EC 3.5.1.24), periplasmatic, no gene assigned.
- 3alpha,7alpha,12alpha,24-Tetrahydroxy-5beta-cholestanoyl-CoA + Nicotinamide adenine dinucleotide ⇌ 3alpha,7alpha,12alpha-trihydroxy-24-oxo-5beta-cholestan-26-oyl-CoA(4-) + proton + Nicotinamide adenine dinucleotide - reduced in the cytosol. rxn03289, encoded by BB93_RS03860 or BB93_RS11050.
- Water + Taurodeoxycholic acid → deoxycholic acid + Taurine in the periplasm. Taurodeoxycholate hydrolysis by bile salt hydrolase (EC 3.5.1.24), periplasmatic, no gene assigned.